One subsystem of blankName (saracardoso/Metabolic_Models), a genome-scale metabolic model of Homo sapiens: 28 reactions and 10 genes.

1. MAR02117, EC 1.14.13.-
   H+ + NADPH + O2 + vitamin D3 => calcidiol + H2O + NADP+  (mitochondria)
   Genes: CYP2E1 or CYP27A1
   Evidence: PMID 7937829 Closed in the default model.

2. MAR02130, EC 1.14.13.-
   23s,25-dihydroxyvitamin D3 + H2O + NADP+ <=> calcidiol + H+ + NADPH + O2  (mitochondria)
   Genes: COQ6 or CYP2E1 or CYP4V2
   Evidence: PMID 11012668

3. MAR02138, EC 1.14.13.126
   calcidiol + H+ + NADPH + O2 => (24R)-24,25-dihydroxycalciol + H2O + NADP+  (mitochondria)
   Genes: CYP24A1
   Evidence: PMID 12466393, 12485911 Closed in the default model.

4. MAR02140, EC 1.14.13.126
   (24R)-24,25-dihydroxycalciol + H+ + NADH + O2 => calcitetrol + H2O + NAD+  (mitochondria)
   Genes: CYP24A1 Closed in the default model.

5. MAR02143, EC 1.14.13.-
   calcitetrol + H+ + NADPH + O2 => 24-oxo-1alpha,25-dihydroxyvitamin D3 + 2 H2O + NADP+  (mitochondria)
   Genes: COQ6 or CYP2E1 or CYP4V2

6. MAR02145, EC 1.14.13.-
   24-oxo-1alpha,25-dihydroxyvitamin D3 + H+ + NADPH + O2 => 24-oxo-1alpha,23,25-trihydroxyvitamin D3 + H2O + NADP+  (mitochondria)
   Genes: COQ6 or CYP2E1 or CYP4V2
   Evidence: PMID 11012668

7. MAR08006
   (24R)-24,25-dihydroxycalciol + H+ + NADPH + O2 => calcitetrol + H2O + NADP+  (mitochondria) Closed in the default model.

8. RE1309M, EC 3.4.24.16
   (24R)-24,25-dihydroxycalciol + H+ + NADH + O2 => 23S,25,26-trihydroxyvitamin D3 + H2O + NAD+  (mitochondria)
   Genes: CYP24A1
   Evidence: PMID 11012668 Closed in the default model.

9. MAR02134, EC 1.14.13.-
   23S,25,26-trihydroxyvitamin D3 + O2 => 25-hydroxyvitamin D3-26,23-lactol + H2O2  (mitochondria)
   Genes: COQ6 or CYP2E1 or CYP4V2
   Evidence: PMID 11012668

10. MAR02136, EC 1.14.13.-
   25-hydroxyvitamin D3-26,23-lactol + O2 => 25-hydroxyvitamin D3-26,23-lactone + H2O2  (mitochondria)
   Genes: COQ6 or CYP2E1 or CYP4V2
   Evidence: PMID 11012668

11. MAR08008
   calcidiol + H+ + NADPH + O2 => calcitriol + H2O + NADP+  (mitochondria)
   Genes: LRP2 and CUBN and CYP27B1 and GC Closed in the default model.

12. MAR02132, EC 1.14.13.-
   23s,25-dihydroxyvitamin D3 + H+ + NADH + O2 => 23S,25,26-trihydroxyvitamin D3 + H2O + NAD+  (mitochondria)
   Genes: COQ6 or CYP2E1 or CYP4V2
   Evidence: PMID 11012668

13. MAR07996, EC 1.14.13.15
   H+ + NADPH + O2 + vitamin D2 => 25-hydroxyvitamin D2 + H2O + NADP+  (mitochondria)
   Genes: CYP27A1

14. MAR07999, EC 1.14.13.126
   25-hydroxyvitamin D2 + H+ + NADPH + O2 => 24R,25-dihyoxyvitamin D2 + H2O + NADP+  (mitochondria)
   Genes: CYP24A1

15. MAR08004
   25-hydroxyvitamin D2 + H+ + NADPH + O2 => 1-alpha,25-dihydroxyvitamin D2 + H2O + NADP+  (mitochondria)
   Genes: LRP2 and CUBN and CYP27B1 and GC Closed in the default model.

16. MAR08011
   previtamin D3 => provitamin D3  (cytosol) Closed in the default model.

17. MAR02114
   provitamin D3 => vitamin D3  (cytosol)

18. MAR02115, EC 1.14.13.159
   H+ + NADPH + O2 + vitamin D3 => calcidiol + H2O + NADP+  (cytosol)
   Genes: CYP2R1
   Evidence: PMID 15465040, 7937829

19. MAR02118, EC 1.14.13.13
   calcidiol + H+ + NADPH + O2 => calcitriol + H2O + NADP+  (cytosol)
   Genes: LRP2 and CUBN and CYP27B1 and GC
   Evidence: PMID 11856765, 12855575 Closed in the default model.

20. MAR02129, EC 1.14.13.-
   calcidiol + H+ + NADPH + O2 => 23s,25-dihydroxyvitamin D3 + H2O + NADP+  (cytosol)
   Genes: COQ6 or CYP2E1 or CYP4V2
   Evidence: PMID 11012668

21. MAR02131, EC 1.14.13.-
   23s,25-dihydroxyvitamin D3 + H+ + NADH + O2 => 23S,25,26-trihydroxyvitamin D3 + H2O + NAD+  (cytosol)
   Genes: COQ6 or CYP2E1 or CYP4V2
   Evidence: PMID 11012668

22. MAR02133, EC 1.14.13.-
   23S,25,26-trihydroxyvitamin D3 + O2 => 25-hydroxyvitamin D3-26,23-lactol + H2O2  (cytosol)
   Genes: COQ6 or CYP2E1 or CYP4V2
   Evidence: PMID 11012668

23. MAR02135, EC 1.14.13.-
   25-hydroxyvitamin D3-26,23-lactol + O2 => 25-hydroxyvitamin D3-26,23-lactone + H2O2  (cytosol)
   Genes: COQ6 or CYP2E1 or CYP4V2
   Evidence: PMID 11012668

24. MAR02137, EC 1.14.13.126
   calcidiol + H+ + NADPH + O2 => (24R)-24,25-dihydroxycalciol + H2O + NADP+  (cytosol)
   Genes: CYP24A1
   Evidence: PMID 12466393, 12485911

25. MAR02139, EC 1.14.13.126
   (24R)-24,25-dihydroxycalciol + H+ + NADH + O2 => calcitetrol + H2O + NAD+  (cytosol)
   Genes: CYP24A1

26. MAR02142, EC 1.14.13.-
   calcitetrol + H+ + NADPH + O2 => 24-oxo-1alpha,25-dihydroxyvitamin D3 + 2 H2O + NADP+  (cytosol)
   Genes: COQ6 or CYP2E1 or CYP4V2

27. MAR02144, EC 1.14.13.-
   24-oxo-1alpha,25-dihydroxyvitamin D3 + H+ + NADPH + O2 => 24-oxo-1alpha,23,25-trihydroxyvitamin D3 + H2O + NADP+  (cytosol)
   Genes: COQ6 or CYP2E1 or CYP4V2
   Evidence: PMID 11012668

28. MAR08014
   previtamin D3 => vitamin D3  (cytosol) Closed in the default model.

Subsystem: Vitamin D metabolism